Oxidative phosphorylation in Acinetobacter baumannii strain 470.3774
Subsystem of iCN718 strain model 470.3774, a genome-scale metabolic model of Acinetobacter baumannii strain 470.3774. It holds 7 reactions and 30 genes.

- H+ + NADH + Ubiquinone-8 -> NAD+ + Ubiquinol-8 in the cytosol. NADH dehydrogenase (ubiquinone-8 ), encoded by (ABAYE3048 and ABAYE3049 and ABAYE3050 and ABAYE3051 and ABAYE3052 and ABAYE3053 and ABAYE3054 and ABAYE3055 and ABAYE3056 and ABAYE3057 and ABAYE3058 and ABAYE3059 and ABAYE3060) and (ABAYE0977 or ABAYE1736).
- H+ + Menaquinone 8 + NADH -> Menaquinol 8 + NAD+ in the cytosol. NADH dehydrogenase (menaquinone-8 & 0 protons), encoded by (ABAYE3048 and ABAYE3049 and ABAYE3050 and ABAYE3051 and ABAYE3052 and ABAYE3053 and ABAYE3054 and ABAYE3055 and ABAYE3056 and ABAYE3057 and ABAYE3058 and ABAYE3059 and ABAYE3060) and (ABAYE0977 or ABAYE1736).
- 2-Demethylmenaquinone 8 + H+ + NADH -> 2-Demethylmenaquinol 8 + NAD+ in the cytosol. NADH dehydrogenase (demethylmenaquinone-8 & 0 protons), encoded by (ABAYE3048 and ABAYE3049 and ABAYE3050 and ABAYE3051 and ABAYE3052 and ABAYE3053 and ABAYE3054 and ABAYE3055 and ABAYE3056 and ABAYE3057 and ABAYE3058 and ABAYE3059 and ABAYE3060) and (ABAYE0977 or ABAYE1736).
- FADH2 + Ubiquinone-8 -> FAD + Ubiquinol-8 in the cytosol. Succinate dehyrdogenase, encoded by ABAYE0774 and ABAYE0775 and ABAYE0776 and sdhB [ABAYE0777].
- 2 H+ [cytosol] + 0.5 O2 [cytosol] + Ubiquinol-8 [cytosol] -> H2O [cytosol] + 2 H+ [extracellular space] + Ubiquinone-8 [cytosol]. Cytochrome oxidase bd (ubiquinol-8: 2 protons), encoded by ABAYE1385 and ABAYE1386 and ABAYE1387 and ABAYE1388 and ABAYE1389 and ((ABAYE1636 and ABAYE1637) or (ABAYE2219 and ABAYE2220)).
- H2O + Diphosphate -> H+ + 2 Phosphate in the cytosol. Inorganic diphosphatase (EC 3.6.1.1), encoded by ABAYE3675.
- ATP C10H12N5O13P3 + Phosphate <-> ADP C10H12N5O10P2 + Diphosphate in the cytosol. Polyphosphate kinase, encoded by ABAYE2803.

Genes: ABAYE3048, ABAYE3049, ABAYE3050, ABAYE3051, ABAYE3052, ABAYE3053, ABAYE3054, ABAYE3055, ABAYE3056, ABAYE3057, ABAYE3058, ABAYE3059, ABAYE3060, ABAYE0977, ABAYE1736, ABAYE0774, ABAYE0775, ABAYE0776, sdhB, ABAYE1385, ABAYE1386, ABAYE1387, ABAYE1388, ABAYE1389, ABAYE1636, ABAYE1637, ABAYE2219, ABAYE2220, ABAYE3675, ABAYE2803